Pathway: Lysine biosynthesis - Cutibacterium acnes 266
KEGG pathway paw00300
Organism: Cutibacterium acnes 266 (Prokaryotes > Bacteria > Actinomycetota > Cutibacterium)
The steps and any description are KEGG's general ones. This genome's genes are matched to them by orthology.
Class: Metabolism > Amino acid metabolism

[Lysine biosynthesis, succinyl-DAP pathway, aspartate => lysine (module M00016, complete in this genome)]
1. L-Aspartate => 4-Phospho-L-aspartate. ATP + L-Aspartate <=> ADP + 4-Phospho-L-aspartate (R00480, EC 2.7.2.4). Catalysed by aspartate kinase: ask (PAZ_c22300).
2. 4-Phospho-L-aspartate => L-Aspartate 4-semialdehyde. L-Aspartate 4-semialdehyde + Orthophosphate + NADP+ <=> 4-Phospho-L-aspartate + NADPH + H+ (R02291, EC 1.2.1.11). Catalysed by aspartate-semialdehyde dehydrogenase: asd (PAZ_c03370).
3. L-Aspartate 4-semialdehyde => (2S,4S)-4-Hydroxy-2,3,4,5-tetrahydrodipicolinate. L-Aspartate 4-semialdehyde + Pyruvate <=> (2S,4S)-4-Hydroxy-2,3,4,5-tetrahydrodipicolinate + H2O (R10147, EC 4.3.3.7). Catalysed by 4-hydroxy-tetrahydrodipicolinate synthase: dapA1 (PAZ_c06800), dapA2 (PAZ_c20870).
4. (2S,4S)-4-Hydroxy-2,3,4,5-tetrahydrodipicolinate => 2,3,4,5-Tetrahydrodipicolinate. 2,3,4,5-Tetrahydrodipicolinate + NAD+ + H2O <=> (2S,4S)-4-Hydroxy-2,3,4,5-tetrahydrodipicolinate + NADH + H+ (R04198, EC 1.17.1.8). Catalysed by 4-hydroxy-tetrahydrodipicolinate reductase: dapB1 (PAZ_c15580). Alternatively: 2,3,4,5-Tetrahydrodipicolinate + NADP+ + H2O <=> (2S,4S)-4-Hydroxy-2,3,4,5-tetrahydrodipicolinate + NADPH + H+ (R04199, EC 1.17.1.8). Catalysed by 4-hydroxy-tetrahydrodipicolinate reductase: dapB1.
5. 2,3,4,5-Tetrahydrodipicolinate => N-Succinyl-2-L-amino-6-oxoheptanedioate. Succinyl-CoA + 2,3,4,5-Tetrahydrodipicolinate + H2O <=> CoA + N-Succinyl-2-L-amino-6-oxoheptanedioate (R04365, EC 2.3.1.117). Catalysed by 2,3,4,5-tetrahydropyridine-2,6-dicarboxylate N-succinyltransferase: PAZ_c06680.
6. N-Succinyl-2-L-amino-6-oxoheptanedioate <=> N-Succinyl-LL-2,6-diaminoheptanedioate. N-Succinyl-LL-2,6-diaminoheptanedioate + 2-Oxoglutarate <=> N-Succinyl-2-L-amino-6-oxoheptanedioate + L-Glutamate (R04475, EC 2.6.1.17). Catalysed by acetylornithine/N-succinyldiaminopimelate aminotransferase: argD (PAZ_c14150).
7. N-Succinyl-LL-2,6-diaminoheptanedioate => LL-2,6-Diaminoheptanedioate. N-Succinyl-LL-2,6-diaminoheptanedioate + H2O <=> Succinate + LL-2,6-Diaminoheptanedioate (R02734, EC 3.5.1.18). Catalysed by succinyl-diaminopimelate desuccinylase: dapE (PAZ_c06740).
8. LL-2,6-Diaminoheptanedioate <=> meso-2,6-Diaminoheptanedioate (R02735, EC 5.1.1.7). Catalysed by diaminopimelate epimerase: dapF (PAZ_c10620).
9. meso-2,6-Diaminoheptanedioate => L-Lysine. meso-2,6-Diaminoheptanedioate <=> L-Lysine + CO2 (R00451, EC 4.1.1.20). Catalysed by diaminopimelate decarboxylase: lysA (PAZ_c13090).

[Further reactions]
* 2-Oxoadipate <=> L-2-Aminoadipate. L-2-Aminoadipate + 2-Oxoglutarate <=> 2-Oxoadipate + L-Glutamate (R01939, EC 2.6.1.39). Catalysed by 2-aminoadipate transaminase: PAZ_c24390.
* meso-2,6-Diaminoheptanedioate => UDP-N-acetylmuramoyl-L-alanyl-gamma-D-glutamyl-meso-2,6-diaminopimelate. ATP + UDP-N-acetylmuramoyl-L-alanyl-D-glutamate + meso-2,6-Diaminoheptanedioate <=> ADP + Orthophosphate + UDP-N-acetylmuramoyl-L-alanyl-gamma-D-glutamyl-meso-2,6-diaminopimelate (R02788, EC 6.3.2.13). Catalysed by UDP-N-acetylmuramoyl-L-alanyl-D-glutamate--2,6-diaminopimelate ligase: murE (PAZ_c08020).
* UDP-N-acetylmuramoyl-L-alanyl-gamma-D-glutamyl-meso-2,6-diaminopimelate => UDP-N-acetylmuramoyl-L-alanyl-D-glutamyl-6-carboxy-L-lysyl-D-alanyl-D-alanine. ATP + UDP-N-acetylmuramoyl-L-alanyl-gamma-D-glutamyl-meso-2,6-diaminopimelate + D-Alanyl-D-alanine <=> ADP + Orthophosphate + UDP-N-acetylmuramoyl-L-alanyl-D-glutamyl-6-carboxy-L-lysyl-D-alanyl-D-alanine (R04617, EC 6.3.2.10). Catalysed by UDP-N-acetylmuramoyl-tripeptide--D-alanyl-D-alanine ligase: murF (PAZ_c08030).
* L-Homoserine <=> L-Aspartate 4-semialdehyde. L-Homoserine + NAD+ <=> L-Aspartate 4-semialdehyde + NADH + H+ (R01773, EC 1.1.1.3). Catalysed by homoserine dehydrogenase: hom (PAZ_c13080).
* L-Homoserine <=> L-Aspartate 4-semialdehyde. L-Homoserine + NADP+ <=> L-Aspartate 4-semialdehyde + NADPH + H+ (R01775, EC 1.1.1.3). Catalysed by homoserine dehydrogenase: hom.

[Modules complete in this genome]
* Lysine biosynthesis, succinyl-DAP pathway, aspartate => lysine (M00016)
